Pantothenate and CoA biosynthesis in Campylobacter hominis (strain ATCC BAA-381 / LMG 19568 / NCTC 13146 / CH001A)
Subsystem of Path2Models BMID000000141160, a genome-scale metabolic model of Campylobacter hominis (strain ATCC BAA-381 / LMG 19568 / NCTC 13146 / CH001A). It holds 20 reactions and 26 genes.
The model assigns no subsystems; reactions are grouped by the KEGG pathway of their KEGG reaction, so a group may be only a fragment of its pathway. Arrows are two-way because the pipeline did not curate directions.

1. pyruvate:pyruvate acetaldehydetransferase (decarboxylating), EC 2.2.1.6, 4.1.3.18
   H(+) + 2 pyruvate <-> CO(2) + 2-acetyllactate  (intracellular)
   Genes: CHAB381_1165 or CHAB381_1166 or MetaCyc_GHCX_1169_MONOMER or MetaCyc_GHCX_1170_MONOMER

2. 2,3-Dihydroxy-3-methylbutanoate:NADP+ oxidoreductase (isomerizing), EC 1.1.1.86
   H(+) + 2-acetyllactate + NADPH <-> NADP(+) + 2,3-dihydroxy-3-methylbutanoate  (intracellular)
   Genes: CHAB381_0374 or MetaCyc_GHCX_377_MONOMER

3. 2,3-Dihydroxy-3-methylbutanoate hydro-lyase, EC 4.2.1.9
   2,3-dihydroxy-3-methylbutanoate <-> H2O + 3-methyl-2-oxobutanoate  (intracellular)
   Genes: CHAB381_1769 or MetaCyc_GHCX_1774_MONOMER

4. L-Valine:2-oxoglutarate aminotransferase, EC 2.6.1.42, 2.6.1.6
   3-methyl-2-oxobutanoate + L-glutamate <-> L-valine zwitterion + 2-oxoglutarate  (intracellular)
   Genes: CHAB381_1449 or MetaCyc_GHCX_1453_MONOMER

5. 5,10-Methylenetetrahydrofolate:3-methyl-2-oxobutanoate hydroxymethyltransferase, EC 2.1.2.11
   (6R)-5,10-methylenetetrahydrofolate + H2O + 3-methyl-2-oxobutanoate <-> (6S)-5,6,7,8-tetrahydrofolate + 2-dehydropantoate  (intracellular)
   Genes: CHAB381_0735 or MetaCyc_GHCX_740_MONOMER

6. (R)-Pantoate:NADP+ 2-oxidoreductase, EC 1.1.1.169
   H(+) + NADPH + 2-dehydropantoate <-> NADP(+) + (R)-pantoate  (intracellular)

7. (R)-Pantoate:beta-alanine ligase (AMP-forming), EC 6.3.2.1
   H(+) + diphosphate(3-) + AMP + (R)-pantothenate <-> beta-alanine zwitterion + ATP + (R)-pantoate  (intracellular)
   Genes: CHAB381_0501 or MetaCyc_GHCX_506_MONOMER

8. L-aspartate 1-carboxy-lyase (beta-alanine-forming), EC 4.1.1.11, 4.1.1.15
   H(+) + L-aspartate(1-) <-> CO(2) + beta-alanine zwitterion  (intracellular)
   Genes: CHAB381_0199 or MetaCyc_GHCX_201_MONOMER

9. Pantothenate amidohydrolase, EC 3.5.1.22
   H2O + (R)-pantothenate <-> beta-alanine zwitterion + (R)-pantoate  (intracellular)
   Genes: CHAB381_0501

10. N-[(R)-4'-Phosphopantothenoyl]-L-cysteine carboxy-lyase, EC 4.1.1.36
   H(+) + N-[(R)-4-phosphonatopantothenoyl]-L-cysteinate <-> CO(2) + D-pantetheine 4'-phosphate  (intracellular)
   Genes: CHAB381_0969 or MetaCyc_GHCX_973_MONOMER

11. ATP:pantothenate 4'-phosphotransferase, EC 2.7.1.33, 2.7.1.34
   H(+) + D-pantetheine 4'-phosphate + ADP <-> pantetheine + ATP  (intracellular)
   Genes: CHAB381_1638

12. ATP:pantetheine-4'-phosphate adenylyltransferase, EC 2.7.7.3
   H(+) + ATP + D-pantetheine 4'-phosphate <-> diphosphate(3-) + 3'-dephospho-CoA(2-)  (intracellular)
   Genes: CHAB381_0923 or MetaCyc_GHCX_927_MONOMER

13. ATP:dephospho-CoA 3'-phosphotransferase, EC 2.7.1.24
   H(+) + CoA + ADP <-> ATP + 3'-dephospho-CoA(2-)  (intracellular)
   Genes: CHAB381_0108 or MetaCyc_GHCX_111_MONOMER

14. Dephospho-CoA nucleotidohydrolase, EC 3.6.1.9
   H2O + 3'-dephospho-CoA(2-) <-> 2 H(+) + AMP + D-pantetheine 4'-phosphate  (intracellular)
   Genes: CHAB381_0923

15. [Acyl-carrier-protein] 4'-pantetheine-phosphohydrolase, EC 3.1.4.14
   H2O + holo-[acyl-carrier protein] <-> apo-[acyl-carrier protein] + D-pantetheine 4'-phosphate  (intracellular)

16. CoA:apo-[acyl-carrier-protein] pantetheinephosphotransferase, EC 2.7.8.-, 2.7.8.7
   CoA + apo-[acyl-carrier protein] <-> adenosine 3',5'-bisphosphate + holo-[acyl-carrier protein]  (intracellular)
   Genes: CHAB381_1428 or MetaCyc_GHCX_1432_MONOMER

17. (R)-4'-Phosphopantothenate:L-cysteine ligase, EC 6.3.2.5
   H(+) + diphosphate(3-) + AMP + N-[(R)-4-phosphonatopantothenoyl]-L-cysteinate <-> ATP + (R)-4'-phosphopantothenate + L-cysteine zwitterion  (intracellular)
   Genes: CHAB381_0969

18. (R)-4'-Phosphopantothenate:L-cysteine ligase, EC 6.3.2.5
   (R)-4'-phosphopantothenate + L-cysteine zwitterion + CTP(3-) <-> H(+) + diphosphate(3-) + CMP + N-[(R)-4-phosphonatopantothenoyl]-L-cysteinate  (intracellular)
   Genes: CHAB381_0969 or MetaCyc_GHCX_973_MONOMER

19. ATP:pantothenate 4'-phosphotransferase, EC 2.7.1.33
   H(+) + N-[(R)-4-phosphonatopantothenoyl]-L-cysteinate + ADP <-> ATP + N-[(R)-pantothenoyl]-L-cysteinate  (intracellular)
   Genes: CHAB381_1638

20. ATP:pantothenate 4'-phosphotransferase, EC 2.7.1.33
   H(+) + (R)-4'-phosphopantothenate + ADP <-> ATP + (R)-pantothenate  (intracellular)
   Genes: CHAB381_1638 or MetaCyc_GHCX_1643_MONOMER

Genes: CHAB381_1449, MetaCyc_GHCX_1453_MONOMER, CHAB381_1769, MetaCyc_GHCX_1774_MONOMER, CHAB381_1165, CHAB381_1166, MetaCyc_GHCX_1169_MONOMER, MetaCyc_GHCX_1170_MONOMER, CHAB381_0501, MetaCyc_GHCX_506_MONOMER, CHAB381_0199, MetaCyc_GHCX_201_MONOMER, CHAB381_0108, MetaCyc_GHCX_111_MONOMER, CHAB381_1428, MetaCyc_GHCX_1432_MONOMER, CHAB381_1638, CHAB381_0969, MetaCyc_GHCX_973_MONOMER, MetaCyc_GHCX_1643_MONOMER, CHAB381_0735, MetaCyc_GHCX_740_MONOMER, CHAB381_0374, MetaCyc_GHCX_377_MONOMER, CHAB381_0923, MetaCyc_GHCX_927_MONOMER